trehalose degradation II (cytosolic) in an organism or community that the file does not name
Subsystem of filtered-Reactions.tbl (DriesClose/Validation-PaRMMoSaHN), a genome-scale metabolic model of an organism or community that the file does not name. It holds 3 reactions and 1 gene.

1. ATP:D-glucose 6-phosphotransferase (rxn00216_c0), EC 2.7.1.1, 2.7.1.2
   D-Glucose + ATP => H+ + ADP + D-glucose-6-phosphate  (cytosol)
   Genes: KDHFCO_11945

2. ATP:beta-D-glucose 6-phosphotransferase (rxn01169_c0), EC 2.7.1.1, 2.7.1.2
   beta-D-Glucose + ATP => H+ + ADP + beta-D-Glucose 6-phosphate  (cytosol)
   Genes: KDHFCO_11945

3. ATP:alpha-D-glucose 6-phosphotransferase (rxn15249_c0), EC 2.7.1.1, 2.7.1.2
   ATP + ALPHA-D-GLUCOSE => H+ + ADP + 6-O-phosphonato-alpha-D-glucopyranose  (cytosol)
   Genes: KDHFCO_11945